One subsystem of reconA (resendislab/Modeling_Heterogeneity_Cancer_Metabolism_MICOM), a genome-scale metabolic model of Homo sapiens: 7 reactions and 9 genes.

- H2O + S-adenosyl-L-homocysteine <=> adenosine + L-homocysteine in the cytoplasm. adenosylhomocysteinase (EC 3.3.1.1), encoded by AHCY [HGNC:343] or AHCYL1 [HGNC:344]. PMID 12590576, 2596825.
- L-homocysteine + L-serine => H2O + L-cystathionine in the cytoplasm. cystathionine beta-synthase (EC 4.2.1.22), encoded by CBS [HGNC:1550]. PMID 681363, 9790750.
- H2O + L-cystathionine => ammonium + 2-oxobutanoate + L-cysteine in the cytoplasm. cystathionine g-lyase (EC 4.4.1.1), encoded by CTH [HGNC:2501]. PMID 10727430, 15189131.
- L-cystine + 2 glutathionate(1-) <=> 2 L-cysteine + glutathione disulfide(2-) in the cytoplasm. Glutathione:cystine oxidoreductase (EC 1.8.4.4), no gene assigned. PMID 15189131, 932033. reaction according to KEGG MM
- NADP(3-) + 2 L-cysteine <=> H+ + NADPH(4-) + L-cystine in the cytoplasm. NADPH:CoA-glutathione oxidoreductase EC:1.8.1.9, encoded by TXNRD1 [HGNC:12437] or TXNRD2 [HGNC:18155]. PMID 18042542.
- 3 H+ + sulfate + L-cysteine <=> S-sulfo-L-cysteine + H2O in the cytoplasm. Formation of sulfocysteine, no gene assigned. PMID 2621485. non-enzymatic reaction. Sulfocysteine is excreted in the urine.One proton added for elemental balancing.
- H2O + ATP(4-) + L-methionine => phosphate + S-adenosyl-L-methionine + diphosphate(3-) in the cytoplasm. methionine adenosyltransferase (EC 2.5.1.6), encoded by MAT1A [HGNC:6903] or (MAT2A [HGNC:6904] and MAT2B [HGNC:6905]).

Subsystem: Methionine and cysteine metabolism